KBase model GCF_000525655.1: Transport, extracellular
Organism: Corynebacterium falsenii DSM 44353
3 reactions and 2 genes.
The model file names no subsystems; reactions are grouped by the subsystem or pathway that their identifiers have in BiGG, VMH, KEGG or MetaCyc, so a group may be only a fragment of its pathway.

- L-Proline [extracellular space] + Na+ [extracellular space] <=> L-Proline [cytosol] + Na+ [cytosol]. Na+/Proline-L symporter, encoded by BI88_RS07335.
- Phosphate [extracellular space] + 3 Na+ [extracellular space] <=> Phosphate [cytosol] + 3 Na+ [cytosol]. phosphate transport in/out via three Na+ symporter (EC 2.A.58.-.-), encoded by BI88_RS05135.
- Ca2+ [extracellular space] + H+ [cytosol] => Ca2+ [cytosol] + H+ [extracellular space]. calcium transport in/out via proton antiporter (EC 2.A.19.-.-), no gene assigned.